# Metabolic pathways - Rahnella aceris Y9602 (part 2 of 9)
KEGG pathway rah01100
Organism: Rahnella aceris Y9602 (Prokaryotes > Bacteria > Enterobacteria > Rahnella)
Projected from a reference pathway through KEGG orthologs, so not all of it need apply to this organism.

Pentose phosphate pathway (Pentose phosphate cycle) (module M00004, complete in this genome)
6) D-Ribose 5-phosphate + D-Xylulose 5-phosphate <=> Sedoheptulose 7-phosphate + D-Glyceraldehyde 3-phosphate. Sedoheptulose 7-phosphate + D-Glyceraldehyde 3-phosphate <=> D-Ribose 5-phosphate + D-Xylulose 5-phosphate (R01641, EC 2.2.1.1). Catalysed by transketolase: Rahaq_1084, Rahaq_1249, Rahaq_1250, Rahaq_3521.
7) Sedoheptulose 7-phosphate + D-Glyceraldehyde 3-phosphate <=> D-Erythrose 4-phosphate + D-Fructose 6-phosphate (R08575, EC 2.2.1.2). Catalysed by transaldolase: Rahaq_1085, Rahaq_3794.
8) D-Erythrose 4-phosphate + D-Xylulose 5-phosphate <=> D-Fructose 6-phosphate + D-Glyceraldehyde 3-phosphate. D-Fructose 6-phosphate + D-Glyceraldehyde 3-phosphate <=> D-Erythrose 4-phosphate + D-Xylulose 5-phosphate (R01067, EC 2.2.1.1). Catalysed by transketolase: Rahaq_1084, Rahaq_1249, Rahaq_1250, Rahaq_3521.
9) D-Fructose 6-phosphate <=> alpha-D-Glucose 6-phosphate. alpha-D-Glucose 6-phosphate <=> D-Fructose 6-phosphate (R13199, EC 5.3.1.9). Catalysed by glucose-6-phosphate isomerase: Rahaq_4100.
10) alpha-D-Glucose 6-phosphate <=> beta-D-Glucose 6-phosphate (R02739, EC 5.1.3.15, 5.3.1.9). Catalysed by glucose-6-phosphate 1-epimerase: Rahaq_2048; glucose-6-phosphate isomerase: Rahaq_4100.

Heme biosynthesis, plants and bacteria, glutamate => heme (module M00121, complete in this genome)
1) L-Glutamate <=> L-Glutamyl-tRNA(Glu). tRNA(Glu) + L-Glutamate + ATP <=> L-Glutamyl-tRNA(Glu) + Diphosphate + AMP (R05578, EC 6.1.1.17). Catalysed by glutamyl-tRNA synthetase: Rahaq_1119.
2) L-Glutamyl-tRNA(Glu) <=> (S)-4-Amino-5-oxopentanoate. L-Glutamyl-tRNA(Glu) + NADPH + H+ <=> (S)-4-Amino-5-oxopentanoate + tRNA(Glu) + NADP+ (R04109, EC 1.2.1.70). Catalysed by glutamyl-tRNA reductase: Rahaq_2277.
3) (S)-4-Amino-5-oxopentanoate <=> 5-Aminolevulinate. 5-Aminolevulinate <=> (S)-4-Amino-5-oxopentanoate (R02272, EC 5.4.3.8). Catalysed by glutamate-1-semialdehyde 2,1-aminomutase: Rahaq_3653.
4) 5-Aminolevulinate <=> Porphobilinogen. 2 5-Aminolevulinate <=> Porphobilinogen + 2 H2O (R00036, EC 4.2.1.24). Catalysed by porphobilinogen synthase: Rahaq_2736.
5) Porphobilinogen <=> Hydroxymethylbilane. 4 Porphobilinogen + H2O <=> Hydroxymethylbilane + 4 Ammonia (R00084, EC 2.5.1.61). Catalysed by hydroxymethylbilane synthase: Rahaq_4248.
6) Hydroxymethylbilane <=> Uroporphyrinogen III. Hydroxymethylbilane <=> Uroporphyrinogen III + H2O (R03165, EC 4.2.1.75). Catalysed by uroporphyrinogen-III synthase: Rahaq_4249.
7) Uroporphyrinogen III <=> Coproporphyrinogen III. Uroporphyrinogen III <=> Coproporphyrinogen III + 4 CO2 (R03197, EC 4.1.1.37). Catalysed by uroporphyrinogen decarboxylase: Rahaq_4123.
8) Coproporphyrinogen III <=> Protoporphyrinogen IX. Coproporphyrinogen III + Oxygen <=> Protoporphyrinogen IX + 2 CO2 + 2 H2O (R03220, EC 1.3.3.3). Catalysed by coproporphyrinogen III oxidase: Rahaq_1089. Alternatively: Coproporphyrinogen III + 2 S-Adenosyl-L-methionine <=> Protoporphyrinogen IX + 2 CO2 + 2 L-Methionine + 2 5'-Deoxyadenosine (R06895, EC 1.3.98.3). Catalysed by oxygen-independent coproporphyrinogen III oxidase: Rahaq_4386.
9) Protoporphyrinogen IX <=> Protoporphyrin. Protoporphyrinogen IX + 3 Quinone <=> Protoporphyrin + 3 Hydroquinone (R09489, EC 1.3.5.3). Catalysed by menaquinone-dependent protoporphyrinogen oxidase: Rahaq_4145. Alternatively: Protoporphyrinogen IX + 3 Acceptor <=> Protoporphyrin + 3 Reduced acceptor (R12605, EC 1.3.99.-). Catalysed by protoporphyrinogen IX oxidase: Rahaq_2356.
10) Protoporphyrin <=> Heme. Protoporphyrin + Fe2+ <=> Heme + 2 H+ (R00310, EC 4.98.1.1). Catalysed by protoporphyrin/coproporphyrin ferrochelatase: Rahaq_3306.

Valine/isoleucine biosynthesis, pyruvate => valine / 2-oxobutanoate => isoleucine (module M00019, complete in this genome)
1) Pyruvate <=> (S)-2-Acetolactate. (S)-2-Acetolactate + CO2 <=> 2 Pyruvate (R00226, EC 2.2.1.6). Catalysed by acetolactate synthase I/II/III large subunit: Rahaq_3743, Rahaq_3858, Rahaq_4275; acetolactate synthase I/III small subunit: Rahaq_3742; acetolactate synthase II small subunit: Rahaq_4274.
2) (S)-2-Acetolactate <=> 3-Hydroxy-3-methyl-2-oxobutanoic acid (R05071, EC 1.1.1.86). Catalysed by ketol-acid reductoisomerase: Rahaq_4269.
3) 3-Hydroxy-3-methyl-2-oxobutanoic acid => (R)-2,3-Dihydroxy-3-methylbutanoate. (R)-2,3-Dihydroxy-3-methylbutanoate + NADP+ <=> 3-Hydroxy-3-methyl-2-oxobutanoic acid + NADPH + H+ (R04440, EC 1.1.1.86). Catalysed by ketol-acid reductoisomerase: Rahaq_4269.
Alternative to steps 2-3: (S)-2-Acetolactate => (R)-2,3-Dihydroxy-3-methylbutanoate. (R)-2,3-Dihydroxy-3-methylbutanoate + NADP+ <=> (S)-2-Acetolactate + NADPH + H+ (R04439, EC 1.1.1.86). Catalysed by ketol-acid reductoisomerase: Rahaq_4269.
4) (R)-2,3-Dihydroxy-3-methylbutanoate <=> 3-Methyl-2-oxobutanoic acid. (R)-2,3-Dihydroxy-3-methylbutanoate <=> 3-Methyl-2-oxobutanoic acid + H2O (R04441, EC 4.2.1.9). Catalysed by dihydroxy-acid dehydratase: Rahaq_4272.
5) 3-Methyl-2-oxobutanoic acid <=> L-Valine. L-Valine + 2-Oxoglutarate <=> 3-Methyl-2-oxobutanoic acid + L-Glutamate (R01214, EC 2.6.1.42). Catalysed by branched-chain amino acid aminotransferase: Rahaq_4273.
6) New starting compound: 2-Oxobutanoate <=> (S)-2-Aceto-2-hydroxybutanoate. Pyruvate + 2-Oxobutanoate <=> (S)-2-Aceto-2-hydroxybutanoate + CO2 (R08648, EC 2.2.1.6). Catalysed by acetolactate synthase I/II/III large subunit: Rahaq_3743, Rahaq_3858, Rahaq_4275; acetolactate synthase I/III small subunit: Rahaq_3742; acetolactate synthase II small subunit: Rahaq_4274.
7) (S)-2-Aceto-2-hydroxybutanoate <=> (R)-3-Hydroxy-3-methyl-2-oxopentanoate (R05069, EC 1.1.1.86). Catalysed by ketol-acid reductoisomerase: Rahaq_4269.
8) (R)-3-Hydroxy-3-methyl-2-oxopentanoate => (R)-2,3-Dihydroxy-3-methylpentanoate. (R)-2,3-Dihydroxy-3-methylpentanoate + NADP+ <=> (R)-3-Hydroxy-3-methyl-2-oxopentanoate + NADPH + H+ (R05068, EC 1.1.1.86). Catalysed by ketol-acid reductoisomerase: Rahaq_4269.
9) (R)-2,3-Dihydroxy-3-methylpentanoate <=> (S)-3-Methyl-2-oxopentanoic acid. (R)-2,3-Dihydroxy-3-methylpentanoate <=> (S)-3-Methyl-2-oxopentanoic acid + H2O (R05070, EC 4.2.1.9). Catalysed by dihydroxy-acid dehydratase: Rahaq_4272.
10) (S)-3-Methyl-2-oxopentanoic acid <=> L-Isoleucine. L-Isoleucine + 2-Oxoglutarate <=> (S)-3-Methyl-2-oxopentanoic acid + L-Glutamate (R02199, EC 2.6.1.42). Catalysed by branched-chain amino acid aminotransferase: Rahaq_4273.

Methionine salvage pathway (module M00034, complete in this genome)
1) L-Methionine <=> S-Adenosyl-L-methionine. Orthophosphate + Diphosphate + S-Adenosyl-L-methionine <=> ATP + L-Methionine + H2O (R00177, EC 2.5.1.6). Catalysed by S-adenosylmethionine synthetase: Rahaq_3531.
2) S-Adenosyl-L-methionine <=> S-Adenosylmethioninamine. S-Adenosyl-L-methionine + H+ <=> S-Adenosylmethioninamine + CO2 (R00178, EC 4.1.1.50). Catalysed by S-adenosylmethionine decarboxylase: Rahaq_3688.
3) S-Adenosylmethioninamine <=> 5'-Methylthioadenosine. S-Adenosylmethioninamine + Putrescine <=> 5'-Methylthioadenosine + Spermidine (R01920, EC 2.5.1.16). Catalysed by spermidine synthase: Rahaq_3687.
4) 5'-Methylthioadenosine <=> 5-Methylthio-D-ribose. 5'-Methylthioadenosine + H2O <=> Adenine + 5-Methylthio-D-ribose (R01401, EC 3.2.2.9). Catalysed by adenosylhomocysteine nucleosidase: Rahaq_3648.
5) 5-Methylthio-D-ribose <=> S-Methyl-5-thio-D-ribose 1-phosphate. ATP + 5-Methylthio-D-ribose <=> ADP + S-Methyl-5-thio-D-ribose 1-phosphate (R04143, EC 2.7.1.100). Catalysed by 5-methylthioribose kinase: Rahaq_0949.
Alternative to steps 4-5: 5'-Methylthioadenosine <=> S-Methyl-5-thio-D-ribose 1-phosphate. 5'-Methylthioadenosine + Orthophosphate <=> Adenine + S-Methyl-5-thio-D-ribose 1-phosphate (R01402, EC 2.4.2.28). Catalysed by purine-nucleoside/S-methyl-5'-thioadenosine phosphorylase / adenosine deaminase: Rahaq_0736.
6) S-Methyl-5-thio-D-ribose 1-phosphate <=> S-Methyl-5-thio-D-ribulose 1-phosphate (R04420, EC 5.3.1.23). Catalysed by methylthioribose-1-phosphate isomerase: Rahaq_0948.
7) S-Methyl-5-thio-D-ribulose 1-phosphate <=> 2,3-Diketo-5-methylthiopentyl-1-phosphate. S-Methyl-5-thio-D-ribulose 1-phosphate <=> 2,3-Diketo-5-methylthiopentyl-1-phosphate + H2O (R07392, EC 4.2.1.109). Catalysed by methylthioribulose-1-phosphate dehydratase: Rahaq_0945.
8) 2,3-Diketo-5-methylthiopentyl-1-phosphate <=> 2-Hydroxy-3-keto-5-methylthiopentenyl-1-phosphate. Reaction R07393. No gene is listed for this step.
9) 2-Hydroxy-3-keto-5-methylthiopentenyl-1-phosphate <=> 1,2-Dihydroxy-5-(methylthio)pent-1-en-3-one. Reaction R07394. No gene is listed for this step.
Alternative to steps 8-9: 2,3-Diketo-5-methylthiopentyl-1-phosphate <=> 1,2-Dihydroxy-5-(methylthio)pent-1-en-3-one. 2,3-Diketo-5-methylthiopentyl-1-phosphate + H2O <=> 1,2-Dihydroxy-5-(methylthio)pent-1-en-3-one + Orthophosphate (R07395, EC 3.1.3.77). Catalysed by enolase-phosphatase E1: Rahaq_0946.
10) 1,2-Dihydroxy-5-(methylthio)pent-1-en-3-one <=> 4-Methylthio-2-oxobutanoic acid. 1,2-Dihydroxy-5-(methylthio)pent-1-en-3-one + Oxygen <=> 4-Methylthio-2-oxobutanoic acid + Formate (R07364, EC 1.13.11.54). Catalysed by 1,2-dihydroxy-3-keto-5-methylthiopentene dioxygenase: Rahaq_0947.
11) 4-Methylthio-2-oxobutanoic acid <=> L-Methionine. 4-Methylthio-2-oxobutanoic acid + L-Glutamate <=> L-Methionine + 2-Oxoglutarate (R07396, EC 2.6.1.57). Catalysed by aromatic-amino-acid transaminase: Rahaq_4081.

Histidine biosynthesis, PRPP => histidine (module M00026, complete in this genome)
1) 5-Phospho-alpha-D-ribose 1-diphosphate <=> 1-(5-Phospho-D-ribosyl)-ATP. 1-(5-Phospho-D-ribosyl)-ATP + Diphosphate <=> ATP + 5-Phospho-alpha-D-ribose 1-diphosphate (R01071, EC 2.4.2.17). Catalysed by ATP phosphoribosyltransferase: Rahaq_1767.
2) 1-(5-Phospho-D-ribosyl)-ATP <=> Phosphoribosyl-AMP. 1-(5-Phospho-D-ribosyl)-ATP + H2O <=> Phosphoribosyl-AMP + Diphosphate (R04035, EC 3.6.1.31). Catalysed by phosphoribosyl-AMP cyclohydrolase / phosphoribosyl-ATP pyrophosphohydrolase: Rahaq_1760.
3) Phosphoribosyl-AMP <=> 5-(5-Phospho-D-ribosylaminoformimino)-1-(5-phosphoribosyl)-imidazole-4-carboxamide. Phosphoribosyl-AMP + H2O <=> 5-(5-Phospho-D-ribosylaminoformimino)-1-(5-phosphoribosyl)-imidazole-4-carboxamide (R04037, EC 3.5.4.19). Catalysed by phosphoribosyl-AMP cyclohydrolase / phosphoribosyl-ATP pyrophosphohydrolase: Rahaq_1760.
4) 5-(5-Phospho-D-ribosylaminoformimino)-1-(5-phosphoribosyl)-imidazole-4-carboxamide <=> N-(5'-Phospho-D-1'-ribulosylformimino)-5-amino-1-(5''-phospho-D-ribosyl)-4-imidazolecarboxamide (R04640, EC 5.3.1.16). Catalysed by phosphoribosylformimino-5-aminoimidazole carboxamide ribotide isomerase: Rahaq_1762.
5) N-(5'-Phospho-D-1'-ribulosylformimino)-5-amino-1-(5''-phospho-D-ribosyl)-4-imidazolecarboxamide <=> D-erythro-1-(Imidazol-4-yl)glycerol 3-phosphate. N-(5'-Phospho-D-1'-ribulosylformimino)-5-amino-1-(5''-phospho-D-ribosyl)-4-imidazolecarboxamide + L-Glutamine <=> D-erythro-1-(Imidazol-4-yl)glycerol 3-phosphate + 1-(5'-Phosphoribosyl)-5-amino-4-imidazolecarboxamide + L-Glutamate (R04558, EC 4.3.2.10). Catalysed by imidazole glycerol-phosphate synthase subunit HisF: Rahaq_1761; imidazole glycerol-phosphate synthase subunit HisH: Rahaq_1763.
6) D-erythro-1-(Imidazol-4-yl)glycerol 3-phosphate <=> 3-(Imidazol-4-yl)-2-oxopropyl phosphate. D-erythro-1-(Imidazol-4-yl)glycerol 3-phosphate <=> 3-(Imidazol-4-yl)-2-oxopropyl phosphate + H2O (R03457, EC 4.2.1.19). Catalysed by imidazoleglycerol-phosphate dehydratase / histidinol-phosphatase: Rahaq_1764.
7) 3-(Imidazol-4-yl)-2-oxopropyl phosphate <=> L-Histidinol phosphate. L-Histidinol phosphate + 2-Oxoglutarate <=> 3-(Imidazol-4-yl)-2-oxopropyl phosphate + L-Glutamate (R03243, EC 2.6.1.9). Catalysed by histidinol-phosphate aminotransferase: Rahaq_1765, Rahaq_2165.
8) L-Histidinol phosphate <=> L-Histidinol. L-Histidinol phosphate + H2O <=> L-Histidinol + Orthophosphate (R03013, EC 3.1.3.15). Catalysed by imidazoleglycerol-phosphate dehydratase / histidinol-phosphatase: Rahaq_1764; histidinol-phosphatase: Rahaq_4104.
9) L-Histidinol <=> L-Histidinal. L-Histidinol + NAD+ <=> L-Histidinal + NADH + H+ (R03012, EC 1.1.1.23). Catalysed by histidinol dehydrogenase: Rahaq_1766, Rahaq_2170.
10) L-Histidinal <=> L-Histidine. L-Histidinal + H2O + NAD+ <=> L-Histidine + NADH + H+ (R01163, EC 1.1.1.23). Catalysed by histidinol dehydrogenase: Rahaq_1766, Rahaq_2170.

KDO2-lipid A biosynthesis, Raetz pathway, LpxL-LpxM type (module M00060, complete in this genome)
1) UDP-N-acetyl-alpha-D-glucosamine <=> UDP-3-O-(3-hydroxytetradecanoyl)-N-acetylglucosamine. (3R)-3-Hydroxytetradecanoyl-[acyl-carrier protein] + UDP-N-acetyl-alpha-D-glucosamine <=> Acyl-carrier protein + UDP-3-O-(3-hydroxytetradecanoyl)-N-acetylglucosamine (R04567, EC 2.3.1.129). Catalysed by UDP-N-acetylglucosamine acyltransferase: Rahaq_0875, Rahaq_1918.
2) UDP-3-O-(3-hydroxytetradecanoyl)-N-acetylglucosamine <=> UDP-3-O-(3-hydroxytetradecanoyl)-D-glucosamine. UDP-3-O-(3-hydroxytetradecanoyl)-N-acetylglucosamine + H2O <=> UDP-3-O-(3-hydroxytetradecanoyl)-D-glucosamine + Acetate (R04587, EC 3.5.1.108). Catalysed by UDP-3-O-[3-hydroxymyristoyl] N-acetylglucosamine deacetylase: Rahaq_3725.
3) UDP-3-O-(3-hydroxytetradecanoyl)-D-glucosamine <=> UDP-2,3-bis(3-hydroxytetradecanoyl)glucosamine. UDP-3-O-(3-hydroxytetradecanoyl)-D-glucosamine + (3R)-3-Hydroxytetradecanoyl-[acyl-carrier protein] <=> UDP-2,3-bis(3-hydroxytetradecanoyl)glucosamine + Acyl-carrier protein (R04550, EC 2.3.1.191). Catalysed by UDP-3-O-[3-hydroxymyristoyl] glucosamine N-acyltransferase: Rahaq_0873.
4) UDP-2,3-bis(3-hydroxytetradecanoyl)glucosamine <=> Lipid X. UDP-2,3-bis(3-hydroxytetradecanoyl)glucosamine + H2O <=> UMP + Lipid X (R04549, EC 3.6.1.54). Catalysed by UDP-2,3-diacylglucosamine hydrolase: Rahaq_3287.
5) UDP-2,3-bis(3-hydroxytetradecanoyl)glucosamine + Lipid X <=> Lipid A disaccharide. UDP-2,3-bis(3-hydroxytetradecanoyl)glucosamine + Lipid X <=> UDP + Lipid A disaccharide (R04606, EC 2.4.1.182). Catalysed by lipid-A-disaccharide synthase: Rahaq_0876.
6) Lipid A disaccharide <=> 2,3,2'3'-Tetrakis(3-hydroxytetradecanoyl)-D-glucosaminyl-1,6-beta-D-glucosamine 1,4'-bisphosphate. ATP + Lipid A disaccharide <=> ADP + 2,3,2'3'-Tetrakis(3-hydroxytetradecanoyl)-D-glucosaminyl-1,6-beta-D-glucosamine 1,4'-bisphosphate (R04657, EC 2.7.1.130). Catalysed by tetraacyldisaccharide 4'-kinase: Rahaq_1514.
7) 2,3,2'3'-Tetrakis(3-hydroxytetradecanoyl)-D-glucosaminyl-1,6-beta-D-glucosamine 1,4'-bisphosphate <=> 3-Deoxy-D-manno-octulosonyl-lipid IV(A). 2,3,2'3'-Tetrakis(3-hydroxytetradecanoyl)-D-glucosaminyl-1,6-beta-D-glucosamine 1,4'-bisphosphate + CMP-3-deoxy-D-manno-octulosonate <=> 3-Deoxy-D-manno-octulosonyl-lipid IV(A) + CMP (R04658, EC 2.4.99.12). Catalysed by 3-deoxy-D-manno-octulosonic-acid transferase: Rahaq_4350.
8) 3-Deoxy-D-manno-octulosonyl-lipid IV(A) <=> KDO2-lipid IVA. 3-Deoxy-D-manno-octulosonyl-lipid IV(A) + CMP-3-deoxy-D-manno-octulosonate <=> KDO2-lipid IVA + CMP (R05074, EC 2.4.99.13). Catalysed by 3-deoxy-D-manno-octulosonic-acid transferase: Rahaq_4350.
9) KDO2-lipid IVA <=> Lauroyl-KDO2-lipid IV(A). Dodecanoyl-[acyl-carrier protein] + KDO2-lipid IVA <=> Lauroyl-KDO2-lipid IV(A) + Acyl-carrier protein (R05146, EC 2.3.1.241). Catalysed by Kdo2-lipid IVA lauroyltransferase/acyltransferase: Rahaq_2979.
10) Lauroyl-KDO2-lipid IV(A) <=> KDO2-lipid A. Tetradecanoyl-[acp] + Lauroyl-KDO2-lipid IV(A) <=> KDO2-lipid A + Acyl-carrier protein (R05075, EC 2.3.1.243). Catalysed by lauroyl-Kdo2-lipid IVA myristoyltransferase: Rahaq_1991.

Glycolysis (Embden-Meyerhof pathway), glucose => pyruvate (module M00001, complete in this genome)
1) alpha-D-Glucose <=> alpha-D-Glucose 6-phosphate. ATP + alpha-D-Glucose <=> ADP + alpha-D-Glucose 6-phosphate (R01786, EC 2.7.1.2). Catalysed by glucokinase: Rahaq_1130.
2) alpha-D-Glucose 6-phosphate <=> D-Fructose 6-phosphate. Reaction R13199 (Rahaq_4100), as in step 9 of module M00004.
3) D-Fructose 6-phosphate <=> D-Fructose 1,6-bisphosphate. ATP + D-Fructose 6-phosphate <=> ADP + D-Fructose 1,6-bisphosphate (R00756, EC 2.7.1.11). Catalysed by 6-phosphofructokinase 1: Rahaq_4324; 6-phosphofructokinase 2: Rahaq_0773.
4) D-Fructose 1,6-bisphosphate <=> Glycerone phosphate + D-Glyceraldehyde 3-phosphate (R01068, EC 4.1.2.13). Catalysed by fructose-bisphosphate aldolase, class II: Rahaq_3518; fructose-bisphosphate aldolase, class I: Rahaq_4478.
5) Glycerone phosphate <=> D-Glyceraldehyde 3-phosphate. D-Glyceraldehyde 3-phosphate <=> Glycerone phosphate (R01015, EC 5.3.1.1). Catalysed by triosephosphate isomerase (TIM): Rahaq_4322.
6) D-Glyceraldehyde 3-phosphate <=> 3-Phospho-D-glyceroyl phosphate. D-Glyceraldehyde 3-phosphate + Orthophosphate + NAD+ <=> 3-Phospho-D-glyceroyl phosphate + NADH + H+ (R01061, EC 1.2.1.12). Catalysed by glyceraldehyde 3-phosphate dehydrogenase (phosphorylating): Rahaq_2049, Rahaq_2194.
7) 3-Phospho-D-glyceroyl phosphate <=> 3-Phospho-D-glycerate. ATP + 3-Phospho-D-glycerate <=> ADP + 3-Phospho-D-glyceroyl phosphate (R01512, EC 2.7.2.3). Catalysed by phosphoglycerate kinase: Rahaq_3519.
8) 3-Phospho-D-glycerate <=> 2-Phospho-D-glycerate. 2-Phospho-D-glycerate <=> 3-Phospho-D-glycerate (R01518, EC 5.4.2.11, 5.4.2.12). Catalysed by 2,3-bisphosphoglycerate-dependent phosphoglycerate mutase: Rahaq_3125; 2,3-bisphosphoglycerate-independent phosphoglycerate mutase: Rahaq_4334; 2,3-bisphosphoglycerate-dependent phosphoglycerate mutase: Rahaq_3804.
9) 2-Phospho-D-glycerate <=> Phosphoenolpyruvate. 2-Phospho-D-glycerate <=> Phosphoenolpyruvate + H2O (R00658, EC 4.2.1.11). Catalysed by enolase 1/2/3: Rahaq_0663.
10) Phosphoenolpyruvate <=> Pyruvate. ATP + Pyruvate <=> ADP + Phosphoenolpyruvate (R00200, EC 2.7.1.40). Catalysed by pyruvate kinase: Rahaq_1996, Rahaq_2790.

Lysine biosynthesis, succinyl-DAP pathway, aspartate => lysine (module M00016, complete in this genome)
1) L-Aspartate <=> 4-Phospho-L-aspartate. ATP + L-Aspartate <=> ADP + 4-Phospho-L-aspartate (R00480, EC 2.7.2.4). Catalysed by aspartate kinase: Rahaq_4101; bifunctional aspartokinase / homoserine dehydrogenase 1: Rahaq_3799; bifunctional aspartokinase / homoserine dehydrogenase 2: Rahaq_4303.
2) 4-Phospho-L-aspartate <=> L-Aspartate 4-semialdehyde. L-Aspartate 4-semialdehyde + Orthophosphate + NADP+ <=> 4-Phospho-L-aspartate + NADPH + H+ (R02291, EC 1.2.1.11). Catalysed by aspartate-semialdehyde dehydrogenase: Rahaq_0201.
3) L-Aspartate 4-semialdehyde <=> (2S,4S)-4-Hydroxy-2,3,4,5-tetrahydrodipicolinate. L-Aspartate 4-semialdehyde + Pyruvate <=> (2S,4S)-4-Hydroxy-2,3,4,5-tetrahydrodipicolinate + H2O (R10147, EC 4.3.3.7). Catalysed by 4-hydroxy-tetrahydrodipicolinate synthase: Rahaq_2764, Rahaq_3264, Rahaq_3573, Rahaq_4473.
4) (2S,4S)-4-Hydroxy-2,3,4,5-tetrahydrodipicolinate <=> 2,3,4,5-Tetrahydrodipicolinate. 2,3,4,5-Tetrahydrodipicolinate + NAD+ + H2O <=> (2S,4S)-4-Hydroxy-2,3,4,5-tetrahydrodipicolinate + NADH + H+ (R04198, EC 1.17.1.8). Catalysed by 4-hydroxy-tetrahydrodipicolinate reductase: Rahaq_3778. Alternatively: 2,3,4,5-Tetrahydrodipicolinate + NADP+ + H2O <=> (2S,4S)-4-Hydroxy-2,3,4,5-tetrahydrodipicolinate + NADPH + H+ (R04199, EC 1.17.1.8). Catalysed by 4-hydroxy-tetrahydrodipicolinate reductase: Rahaq_3778.
5) 2,3,4,5-Tetrahydrodipicolinate <=> N-Succinyl-2-L-amino-6-oxoheptanedioate. Succinyl-CoA + 2,3,4,5-Tetrahydrodipicolinate + H2O <=> CoA + N-Succinyl-2-L-amino-6-oxoheptanedioate (R04365, EC 2.3.1.117). Catalysed by 2,3,4,5-tetrahydropyridine-2,6-dicarboxylate N-succinyltransferase: Rahaq_0860.
6) N-Succinyl-2-L-amino-6-oxoheptanedioate <=> N-Succinyl-LL-2,6-diaminoheptanedioate. N-Succinyl-LL-2,6-diaminoheptanedioate + 2-Oxoglutarate <=> N-Succinyl-2-L-amino-6-oxoheptanedioate + L-Glutamate (R04475, EC 2.6.1.17). Catalysed by acetylornithine/N-succinyldiaminopimelate aminotransferase: Rahaq_0285.
7) N-Succinyl-LL-2,6-diaminoheptanedioate <=> LL-2,6-Diaminoheptanedioate. N-Succinyl-LL-2,6-diaminoheptanedioate + H2O <=> Succinate + LL-2,6-Diaminoheptanedioate (R02734, EC 3.5.1.18). Catalysed by succinyl-diaminopimelate desuccinylase: Rahaq_1667, Rahaq_2421, Rahaq_3253.
8) LL-2,6-Diaminoheptanedioate <=> meso-2,6-Diaminoheptanedioate (R02735, EC 5.1.1.7). Catalysed by diaminopimelate epimerase: Rahaq_2659, Rahaq_4245.
9) meso-2,6-Diaminoheptanedioate <=> L-Lysine. meso-2,6-Diaminoheptanedioate <=> L-Lysine + CO2 (R00451, EC 4.1.1.20). Catalysed by diaminopimelate decarboxylase: Rahaq_0818, Rahaq_4680.

Methionine biosynthesis, aspartate => homoserine => methionine (module M00017, complete in this genome)
1) L-Aspartate <=> 4-Phospho-L-aspartate. Reaction R00480 (Rahaq_4101, Rahaq_3799, Rahaq_4303), as in step 1 of module M00016.
2) 4-Phospho-L-aspartate <=> L-Aspartate 4-semialdehyde. Reaction R02291 (Rahaq_0201), as in step 2 of module M00016.
3) L-Aspartate 4-semialdehyde <=> L-Homoserine. L-Homoserine + NAD+ <=> L-Aspartate 4-semialdehyde + NADH + H+ (R01773, EC 1.1.1.3). Catalysed by bifunctional aspartokinase / homoserine dehydrogenase 1: Rahaq_3799; bifunctional aspartokinase / homoserine dehydrogenase 2: Rahaq_4303. Alternatively: L-Homoserine + NADP+ <=> L-Aspartate 4-semialdehyde + NADPH + H+ (R01775, EC 1.1.1.3). Catalysed by bifunctional aspartokinase / homoserine dehydrogenase 1: Rahaq_3799; bifunctional aspartokinase / homoserine dehydrogenase 2: Rahaq_4303.
4) L-Homoserine <=> O-Succinyl-L-homoserine. Succinyl-CoA + L-Homoserine <=> CoA + O-Succinyl-L-homoserine (R01777, EC 2.3.1.46). Catalysed by homoserine O-succinyltransferase/O-acetyltransferase: Rahaq_4116.
5) O-Succinyl-L-homoserine <=> L-Cystathionine. O-Succinyl-L-homoserine + L-Cysteine <=> L-Cystathionine + Succinate (R03260, EC 2.5.1.48). Catalysed by cystathionine gamma-synthase: Rahaq_4304.
6) From the product of step 3: L-Homoserine <=> O-Phospho-L-homoserine. ATP + L-Homoserine <=> ADP + O-Phospho-L-homoserine (R01771, EC 2.7.1.39). Catalysed by homoserine kinase: Rahaq_3798.
7) O-Phospho-L-homoserine <=> L-Cystathionine. Reaction R13363. No gene is listed for this step.
8) L-Cystathionine <=> L-Homocysteine. L-Cystathionine + H2O <=> L-Homocysteine + Ammonia + Pyruvate (R01286, EC 4.4.1.13). Catalysed by cysteine-S-conjugate beta-lyase: Rahaq_0646; cysteine-S-conjugate beta-lyase: Rahaq_1703, Rahaq_2185.
9) L-Homocysteine <=> L-Methionine. 5-Methyltetrahydrofolate + L-Homocysteine <=> Tetrahydrofolate + L-Methionine (R00946, EC 2.1.1.13). Catalysed by 5-methyltetrahydrofolate--homocysteine methyltransferase: Rahaq_4111. Alternatively: 5-Methyltetrahydropteroyltri-L-glutamate + L-Homocysteine <=> Tetrahydropteroyltri-L-glutamate + L-Methionine (R04405, EC 2.1.1.14). Catalysed by 5-methyltetrahydropteroyltriglutamate--homocysteine methyltransferase: Rahaq_4175, Rahaq_4623.

Riboflavin biosynthesis, plants and bacteria, GTP => riboflavin/FMN/FAD (module M00125, complete in this genome)
1) GTP <=> 2,5-Diamino-6-(5-phospho-D-ribosylamino)pyrimidin-4(3H)-one. GTP + 4 H2O <=> Formate + 2,5-Diamino-6-(5-phospho-D-ribosylamino)pyrimidin-4(3H)-one + 2 Orthophosphate (R00425, EC 3.5.4.25). Catalysed by GTP cyclohydrolase II: Rahaq_2602.
2) 2,5-Diamino-6-(5-phospho-D-ribosylamino)pyrimidin-4(3H)-one <=> 5-Amino-6-(5'-phosphoribosylamino)uracil. 2,5-Diamino-6-(5-phospho-D-ribosylamino)pyrimidin-4(3H)-one + H2O <=> 5-Amino-6-(5'-phosphoribosylamino)uracil + Ammonia (R03459, EC 3.5.4.26). Catalysed by diaminohydroxyphosphoribosylaminopyrimidine deaminase / 5-amino-6-(5-phosphoribosylamino)uracil reductase: Rahaq_3378.
3) 5-Amino-6-(5'-phosphoribosylamino)uracil <=> 5-Amino-6-(5'-phospho-D-ribitylamino)uracil. 5-Amino-6-(5'-phospho-D-ribitylamino)uracil + NADP+ <=> 5-Amino-6-(5'-phosphoribosylamino)uracil + NADPH + H+ (R03458, EC 1.1.1.193). Catalysed by diaminohydroxyphosphoribosylaminopyrimidine deaminase / 5-amino-6-(5-phosphoribosylamino)uracil reductase: Rahaq_3378.
4) 5-Amino-6-(5'-phospho-D-ribitylamino)uracil <=> 5-Amino-6-(1-D-ribitylamino)uracil. 5-Amino-6-(5'-phospho-D-ribitylamino)uracil + H2O <=> 5-Amino-6-(1-D-ribitylamino)uracil + Orthophosphate (R07280, EC 3.1.3.104). Catalysed by FMN hydrolase / 5-amino-6-(5-phospho-D-ribitylamino)uracil phosphatase: Rahaq_4940; FMN hydrolase / 5-amino-6-(5-phospho-D-ribitylamino)uracil phosphatase: Rahaq_4242.
5) New starting compound: D-Ribulose 5-phosphate <=> L-3,4-Dihydroxybutan-2-one 4-phosphate. D-Ribulose 5-phosphate <=> L-3,4-Dihydroxybutan-2-one 4-phosphate + Formate (R07281, EC 4.1.99.12). Catalysed by 3,4-dihydroxy 2-butanone 4-phosphate synthase: Rahaq_0626.
6) 5-Amino-6-(1-D-ribitylamino)uracil + L-3,4-Dihydroxybutan-2-one 4-phosphate <=> 6,7-Dimethyl-8-(D-ribityl)lumazine. 5-Amino-6-(1-D-ribitylamino)uracil + L-3,4-Dihydroxybutan-2-one 4-phosphate <=> 6,7-Dimethyl-8-(D-ribityl)lumazine + 2 H2O + Orthophosphate (R04457, EC 2.5.1.78). Catalysed by 6,7-dimethyl-8-ribityllumazine synthase: Rahaq_3377.
7) 6,7-Dimethyl-8-(D-ribityl)lumazine <=> Riboflavin. 2 6,7-Dimethyl-8-(D-ribityl)lumazine <=> Riboflavin + 5-Amino-6-(1-D-ribitylamino)uracil (R00066, EC 2.5.1.9). Catalysed by riboflavin synthase: Rahaq_2788.
8) Riboflavin <=> FMN. ATP + Riboflavin <=> ADP + FMN (R00549, EC 2.7.1.26). Catalysed by riboflavin kinase / FMN adenylyltransferase: Rahaq_3785.
9) FMN <=> FAD. ATP + FMN <=> Diphosphate + FAD (R00161, EC 2.7.7.2). Catalysed by riboflavin kinase / FMN adenylyltransferase: Rahaq_3785.

Menaquinone biosynthesis, chorismate (+ polyprenyl-PP) => menaquinol (module M00116, complete in this genome)
1) Chorismate <=> Isochorismate (R01717, EC 5.4.4.2). Catalysed by menaquinone-specific isochorismate synthase: Rahaq_1276.
2) Isochorismate <=> 2-Succinyl-5-enolpyruvyl-6-hydroxy-3-cyclohexene-1-carboxylate. Isochorismate + 2-Oxoglutarate <=> 2-Succinyl-5-enolpyruvyl-6-hydroxy-3-cyclohexene-1-carboxylate + CO2 (R08165, EC 2.2.1.9). Catalysed by 2-succinyl-5-enolpyruvyl-6-hydroxy-3-cyclohexene-1-carboxylate synthase: Rahaq_1277.
3) 2-Succinyl-5-enolpyruvyl-6-hydroxy-3-cyclohexene-1-carboxylate <=> (1R,6R)-6-Hydroxy-2-succinylcyclohexa-2,4-diene-1-carboxylate. 2-Succinyl-5-enolpyruvyl-6-hydroxy-3-cyclohexene-1-carboxylate <=> (1R,6R)-6-Hydroxy-2-succinylcyclohexa-2,4-diene-1-carboxylate + Pyruvate (R08166, EC 4.2.99.20). Catalysed by 2-succinyl-6-hydroxy-2,4-cyclohexadiene-1-carboxylate synthase: Rahaq_1278.
4) (1R,6R)-6-Hydroxy-2-succinylcyclohexa-2,4-diene-1-carboxylate <=> 2-Succinylbenzoate. 2-Succinylbenzoate + H2O <=> (1R,6R)-6-Hydroxy-2-succinylcyclohexa-2,4-diene-1-carboxylate (R04031, EC 4.2.1.113). Catalysed by o-succinylbenzoate synthase: Rahaq_1280.
5) 2-Succinylbenzoate <=> 2-Succinylbenzoyl-CoA. ATP + 2-Succinylbenzoate + CoA <=> AMP + Diphosphate + 2-Succinylbenzoyl-CoA (R04030, EC 6.2.1.26). Catalysed by o-succinylbenzoate---CoA ligase: Rahaq_1281.
6) 2-Succinylbenzoyl-CoA <=> 1,4-Dihydroxy-2-naphthoyl-CoA. 2-Succinylbenzoyl-CoA <=> 1,4-Dihydroxy-2-naphthoyl-CoA + H2O (R07263, EC 4.1.3.36). Catalysed by naphthoate synthase: Rahaq_1279.
7) 1,4-Dihydroxy-2-naphthoyl-CoA <=> 1,4-Dihydroxy-2-naphthoate. 1,4-Dihydroxy-2-naphthoyl-CoA + H2O <=> 1,4-Dihydroxy-2-naphthoate + CoA (R07262, EC 3.1.2.28). Catalysed by 1,4-dihydroxy-2-naphthoyl-CoA hydrolase: Rahaq_2801.
8) 1,4-Dihydroxy-2-naphthoate + all-trans-Polyprenyl diphosphate <=> Demethylmenaquinol. all-trans-Polyprenyl diphosphate + 1,4-Dihydroxy-2-naphthoate <=> Demethylmenaquinol + Diphosphate + CO2 (R10757, EC 2.5.1.74). Catalysed by 1,4-dihydroxy-2-naphthoate polyprenyltransferase: Rahaq_4312.
9) Demethylmenaquinol <=> Menaquinol. Demethylmenaquinol + S-Adenosyl-L-methionine <=> Menaquinol + S-Adenosyl-L-homocysteine (R09736, EC 2.1.1.163). Catalysed by demethylmenaquinone methyltransferase / 2-methoxy-6-polyprenyl-1,4-benzoquinol methylase: Rahaq_4161.

Ubiquinone biosynthesis, prokaryotes, chorismate (+ polyprenyl-PP) => ubiquinol (module M00117, complete in this genome)
1) Chorismate <=> 4-Hydroxybenzoate. 4-Hydroxybenzoate + Pyruvate <=> Chorismate (R01302, EC 4.1.3.40). Catalysed by chorismate lyase: Rahaq_4098.
2) 4-Hydroxybenzoate + all-trans-Polyprenyl diphosphate <=> 4-Hydroxy-3-polyprenylbenzoate. all-trans-Polyprenyl diphosphate + 4-Hydroxybenzoate <=> 4-Hydroxy-3-polyprenylbenzoate + Diphosphate (R05000, EC 2.5.1.39). Catalysed by 4-hydroxybenzoate polyprenyltransferase: Rahaq_4097.
3) 4-Hydroxy-3-polyprenylbenzoate <=> 2-Polyprenylphenol. 2-Polyprenylphenol + CO2 <=> 4-Hydroxy-3-polyprenylbenzoate (R04985, EC 4.1.1.98). Catalysed by 4-hydroxy-3-polyprenylbenzoate decarboxylase: Rahaq_4152; flavin prenyltransferase: Rahaq_1235.
4) 2-Polyprenylphenol <=> 2-Polyprenyl-6-hydroxyphenol. 2-Polyprenylphenol + NADPH + H+ + Oxygen <=> 2-Polyprenyl-6-hydroxyphenol + NADP+ + H2O (R08768, EC 1.14.13.240). Catalysed by 2-polyprenylphenol 6-hydroxylase: Rahaq_3500.
5) 2-Polyprenyl-6-hydroxyphenol <=> 2-Polyprenyl-6-methoxyphenol. 2-Polyprenyl-6-hydroxyphenol + S-Adenosyl-L-methionine <=> 2-Polyprenyl-6-methoxyphenol + S-Adenosyl-L-homocysteine (R08769, EC 2.1.1.222). Catalysed by 2-polyprenyl-6-hydroxyphenyl methylase / 3-demethylubiquinone-9 3-methyltransferase: Rahaq_1290.
6) 2-Polyprenyl-6-methoxyphenol <=> 2-Methoxy-6-all-trans-polyprenyl-1,4-benzoquinol. 2-Polyprenyl-6-methoxyphenol + Oxygen <=> 2-Methoxy-6-all-trans-polyprenyl-1,4-benzoquinol + H2O (R12658, EC 1.14.13.-). Catalysed by 2-octaprenyl-6-methoxyphenol hydroxylase: Rahaq_3501.
7) 2-Methoxy-6-all-trans-polyprenyl-1,4-benzoquinol <=> 5-Methoxy-2-methyl-3-(all-trans-polyprenyl)benzene-1,4-diol. S-Adenosyl-L-methionine + 2-Methoxy-6-all-trans-polyprenyl-1,4-benzoquinol <=> S-Adenosyl-L-homocysteine + 5-Methoxy-2-methyl-3-(all-trans-polyprenyl)benzene-1,4-diol (R09737, EC 2.1.1.201). Catalysed by demethylmenaquinone methyltransferase / 2-methoxy-6-polyprenyl-1,4-benzoquinol methylase: Rahaq_4161.
8) 5-Methoxy-2-methyl-3-(all-trans-polyprenyl)benzene-1,4-diol <=> 3-Demethylubiquinol. 5-Methoxy-2-methyl-3-(all-trans-polyprenyl)benzene-1,4-diol + Reduced acceptor + Oxygen <=> 3-Demethylubiquinol + Acceptor + H2O (R12067, EC 1.14.99.60). Catalysed by 3-demethoxyubiquinol 3-hydroxylase: Rahaq_3189.
9) 3-Demethylubiquinol <=> Ubiquinol. S-Adenosyl-L-methionine + 3-Demethylubiquinol <=> S-Adenosyl-L-homocysteine + Ubiquinol (R12657, EC 2.1.1.64). Catalysed by 2-polyprenyl-6-hydroxyphenyl methylase / 3-demethylubiquinone-9 3-methyltransferase: Rahaq_1290.

C5 isoprenoid biosynthesis, non-mevalonate pathway (module M00096, complete in this genome)
1) D-Glyceraldehyde 3-phosphate + Pyruvate <=> 1-Deoxy-D-xylulose 5-phosphate. Pyruvate + D-Glyceraldehyde 3-phosphate <=> 1-Deoxy-D-xylulose 5-phosphate + CO2 (R05636, EC 2.2.1.7). Catalysed by 1-deoxy-D-xylulose-5-phosphate synthase: Rahaq_3372.
